One subsystem of Lactobacillus plantarum strain DietG20.2.2_EE (Tjmoutinho/Lactobacillus), a genome-scale metabolic model of Lactiplantibacillus plantarum: 7 reactions and 6 genes.
The model file names no subsystems; reactions are grouped by the subsystem or pathway that their identifiers have in BiGG, VMH, KEGG or MetaCyc, so a group may be only a fragment of its pathway.

reaction | equation | compartment | EC | gene rule | PMID
rxn04723 | H2O + NAD + 3-Methylsalicylaldehyde <-> NADH + 2 H+ + 3-Methylsalicylate | cytosol | 1.2.1.- | 1590_._615_._peg_._1150 | -
(2-naphthyl)methanol:NAD+ oxidoreductase | NAD + (2-Naphthyl)methanol <-> NADH + H+ + 2-Naphthaldehyde | cytosol | 1.1.1.1 | 1590_._615_._peg_._1281 or 1590_._615_._peg_._1592 or 1590_._615_._peg_._1932 or 1590_._615_._peg_._2099 or 1590_._615_._peg_._374 | -
rxn04737 | H2O + NAD + 2-Naphthaldehyde <-> NADH + 2 H+ + 2-Naphthoic acid | cytosol | 1.2.1.- | 1590_._615_._peg_._1150 | -
salicylaldehyde:NAD+ oxidoreductase | H2O + NAD + Salicylaldehyde <-> NADH + 2 H+ + SALC | cytosol | 1.2.1.-, 1.2.1.65 | 1590_._615_._peg_._1150 | -
1-hydroxymethylnaphthalene:NAD+ oxidoreductase | NAD + 1-Naphthalenemethanol <-> NADH + H+ + 1-Naphthaldehyde | cytosol | 1.1.1.1 | 1590_._615_._peg_._1281 or 1590_._615_._peg_._1592 or 1590_._615_._peg_._1932 or 1590_._615_._peg_._2099 or 1590_._615_._peg_._374 | -
rxn04727 | H2O + NAD + 1-Naphthaldehyde <-> NADH + 2 H+ + 1-Naphthoic acid | cytosol | 1.2.1.- | 1590_._615_._peg_._1150 | -
rxn04744 | H2O + NAD + 4-Hydroxymethylsalicylaldehyde <-> NADH + 2 H+ + 4-Hydroxymethylsalicylate | cytosol | 1.2.1.- | 1590_._615_._peg_._1150 | -

Subsystem: Naphthalene degradation